Cardiolipin Biosynthesis CL(16:1(9Z)/18:1(9Z)/16:1(9Z)/14:0) (SMP0670396)

Organism: Escherichia coli (strain UTI89 / UPEC)
Category: Metabolite Pathway / Metabolic
Propagated by homology from SMP0641495

Summary
Phospholipids are membrane components in E. coli. The major phospholipids of E. coli are phosphatidylethanolamine, phosphatidylglycerol, and cardiolipin. All phospholipids contain sn-glycerol-3-phosphate esterified with fatty acids at the sn-1 and sn-2 positions. The reaction starts from a glycerone phosphate (dihydroxyacetone phosphate) produced in glycolysis. The glycerone phosphate is transformed into an sn-glycerol 3-phosphate (glycerol 3 phosphate) by NADPH-driven glycerol-3-phosphate dehydrogenase. sn-Glycerol 3-phosphate is transformed to a 1-acyl-sn-glycerol 3-phosphate (lysophosphatidic acid). This can be achieved by an sn-glycerol-3-phosphate acyltransferase that interacts either with a long-chain acyl-CoA or with an acyl-[acp]. The 1-acyl-sn-glycerol 3-phosphate is transformed into a 1,2-diacyl-sn-glycerol 3-phosphate (phosphatidic acid) through a 1-acylglycerol-3-phosphate O-acyltransferase. This compound is then converted into a CPD-diacylglycerol through a CTP phosphatidate cytididyltransferase. CPD-diacylglycerol can be transformed either into an L-1-phosphatidylserine or an L-1-phosphatidylglycerol-phosphate through a phosphatidylserine synthase or a phosphatidylglycerophosphate synthase, respectively. The L-1-phosphatidylserine transforms into L-1-phosphatidylethanolamine through a phosphatidylserine decarboxylase. On the other hand, L-1-phosphatidylglycerol-phosphate gets transformed into an L-1-phosphatidyl-glycerol through a phosphatidylglycerophosphatase. These 2 products combine to produce a cardiolipin and an ethanolamine. The L-1 phosphatidyl-glycerol can also interact with cardiolipin synthase resulting in a glycerol and a cardiolipin.